Cardiolipin Biosynthesis CL(11:0/i-15:0/16:0/a-17:0) (SMP0614706)

Organism: Rattus norvegicus
Category: Metabolite Pathway / Metabolic
Propagated by homology from SMP0187902

Description
Cardiolipin (CL) is an important component of the inner mitochondrial membrane where it constitutes about 20% of the total lipid composition. It is essential for the optimal function of numerous enzymes that are involved in mitochondrial energy metabolism (Wikipedia). Cardiolipin biosynthesis occurs mainly in the mitochondria, but there also exists an alternative synthesis route for CDP-diacylglycerol that takes place in the endoplasmic reticulum. This second route may supplement this pathway. All membrane-localized enzymes are coloured dark green in the image. First, dihydroxyacetone phosphate (or glycerone phosphate) from glycolysis is used by the cytosolic enzyme glycerol-3-phosphate dehydrogenase [NAD(+)] to synthesize sn-glycerol 3-phosphate. Second, the mitochondrial outer membrane enzyme glycerol-3-phosphate acyltransferase esterifies an acyl-group to the sn-1 position of sn-glycerol 3-phosphate to form 1-acyl-sn-glycerol 3-phosphate (lysophosphatidic acid or LPA). Third, the enzyme 1-acyl-sn-glycerol-3-phosphate acyltransferase converts LPA into phosphatidic acid (PA or 1,2-diacyl-sn-glycerol 3-phosphate) by esterifying an acyl-group to the sn-2 position of the glycerol backbone. PA is then transferred to the inner mitochondrial membrane to continue cardiolipin synthesis. Fourth, magnesium-dependent phosphatidate cytidylyltransferase catalyzes the conversion of PA into CDP-diacylglycerol. Fifth, CDP-diacylglycerol--glycerol-3-phosphate 3-phosphatidyltransferase synthesizes phosphatidylglycerophosphate (PGP). Sixth, phosphatidylglycerophosphatase and protein-tyrosine phosphatase dephosphorylates PGP to form phosphatidylglycerol (PG). Last, cardiolipin synthase catalyzes the synthesis of cardiolipin by transferring a phosphatidyl group from a second CDP-diacylglycerol to PG. It requires a divalent metal cation cofactor.

References
PMID 15057822, PMID 22673903, PMID 15489334, PMID 15632090